Biosynthesis of secondary metabolites - Aristolochia californica (part 1 of 3)
KEGG pathway acak01110
Organism: Aristolochia californica (Eukaryotes > Plants > other Core angiosperms > Birthwort family)
The steps and any description are KEGG's general ones. This genome's genes are matched to them by orthology.
Only part of this genome's gene assignments is listed here.
Class: Pathway map

## Jasmonic acid biosynthesis (module M00113, complete in this genome)
1) (9Z,12Z,15Z)-Octadecatrienoic acid <=> 13(S)-HPOT. (9Z,12Z,15Z)-Octadecatrienoic acid + Oxygen <=> 13(S)-HPOT (R07869, EC 1.13.11.12). Catalysed by lipoxygenase: 137940262, 137944301, 137955484.
2) 13(S)-HPOT <=> (9Z,15Z)-(13S)-12,13-Epoxyoctadeca-9,11,15-trienoic acid. 13(S)-HPOT <=> (9Z,15Z)-(13S)-12,13-Epoxyoctadeca-9,11,15-trienoic acid + H2O (R07863, EC 4.2.1.92). Catalysed by hydroperoxide dehydratase: 137951743.
3) (9Z,15Z)-(13S)-12,13-Epoxyoctadeca-9,11,15-trienoic acid <=> (9S,13S,15Z)-12-Oxophyto-10,15-dienoate (R03402, EC 5.3.99.6). Catalysed by allene oxide cyclase: 137941849.
4) (9S,13S,15Z)-12-Oxophyto-10,15-dienoate <=> (9S,13S,15Z)-12-Oxo-10,11-dihydrophyto-15-enoate. (9S,13S,15Z)-12-Oxo-10,11-dihydrophyto-15-enoate + NADP+ <=> (9S,13S,15Z)-12-Oxophyto-10,15-dienoate + NADPH + H+ (R03401, EC 1.3.1.42). Catalysed by 12-oxophytodienoic acid reductase: 137955461, 137955978, 137958639.
5) (9S,13S,15Z)-12-Oxo-10,11-dihydrophyto-15-enoate <=> OPC8-CoA. ATP + (9S,13S,15Z)-12-Oxo-10,11-dihydrophyto-15-enoate + CoA <=> AMP + Diphosphate + OPC8-CoA (R07887, EC 6.2.1.-). Catalysed by OPC-8:0 CoA ligase 1: 137945223.
6) OPC8-CoA <=> trans-2-Enoyl-OPC8-CoA. Reaction R07888.
7) trans-2-Enoyl-OPC8-CoA <=> 3-Oxo-OPC8-CoA. 3-Hydroxy-OPC8-CoA <=> trans-2-Enoyl-OPC8-CoA + H2O (R07889, EC 4.2.1.17). Catalysed by enoyl-CoA hydratase/3-hydroxyacyl-CoA dehydrogenase: 137958533. Alternatively: 3-Hydroxy-OPC8-CoA + NAD+ <=> 3-Oxo-OPC8-CoA + NADH + H+ (R07890, EC 1.1.1.211, 1.1.1.35). Catalysed by enoyl-CoA hydratase/3-hydroxyacyl-CoA dehydrogenase: 137958533.
8) 3-Oxo-OPC8-CoA <=> OPC6-CoA. OPC6-CoA + Acetyl-CoA <=> CoA + 3-Oxo-OPC8-CoA (R07891, EC 2.3.1.16). Catalysed by acetyl-CoA acyltransferase 1: 137943737, 137954966.
9) OPC6-CoA <=> trans-2-Enoyl-OPC6-CoA. Reaction R07892.
10) trans-2-Enoyl-OPC6-CoA <=> 3-Oxo-OPC6-CoA. 3-Hydroxy-OPC6-CoA <=> trans-2-Enoyl-OPC6-CoA + H2O (R07893, EC 4.2.1.17). Catalysed by enoyl-CoA hydratase/3-hydroxyacyl-CoA dehydrogenase: 137958533. Alternatively: 3-Hydroxy-OPC6-CoA + NAD+ <=> 3-Oxo-OPC6-CoA + NADH + H+ (R07894, EC 1.1.1.211, 1.1.1.35). Catalysed by enoyl-CoA hydratase/3-hydroxyacyl-CoA dehydrogenase: 137958533.
11) 3-Oxo-OPC6-CoA <=> OPC4-CoA. OPC4-CoA + Acetyl-CoA <=> CoA + 3-Oxo-OPC6-CoA (R07895, EC 2.3.1.16). Catalysed by acetyl-CoA acyltransferase 1: 137943737, 137954966.
12) OPC4-CoA <=> trans-2-Enoyl-OPC4-CoA. Reaction R07896.
13) trans-2-Enoyl-OPC4-CoA <=> 3-Oxo-OPC4-CoA. 3-Hydroxy-OPC4-CoA <=> trans-2-Enoyl-OPC4-CoA + H2O (R07897, EC 4.2.1.17). Catalysed by enoyl-CoA hydratase/3-hydroxyacyl-CoA dehydrogenase: 137958533. Alternatively: 3-Hydroxy-OPC4-CoA + NAD+ <=> 3-Oxo-OPC4-CoA + NADH + H+ (R07898, EC 1.1.1.211, 1.1.1.35). Catalysed by enoyl-CoA hydratase/3-hydroxyacyl-CoA dehydrogenase: 137958533.
14) 3-Oxo-OPC4-CoA <=> (+)-7-Isojasmonic acid CoA. (+)-7-Isojasmonic acid CoA + Acetyl-CoA <=> CoA + 3-Oxo-OPC4-CoA (R07899, EC 2.3.1.16). Catalysed by acetyl-CoA acyltransferase 1: 137943737, 137954966.
15) (+)-7-Isojasmonic acid CoA => (+)-7-Isojasmonic acid. Reaction R07902.

## Monolignol biosynthesis, phenylalanine/tyrosine => monolignol (module M00039, complete in this genome)
1) L-Phenylalanine <=> trans-Cinnamate. L-Phenylalanine <=> trans-Cinnamate + Ammonia (R00697, EC 4.3.1.24). Catalysed by phenylalanine ammonia-lyase: 137944981, 137950575, 137956630, 137959631.
2) trans-Cinnamate <=> 4-Coumarate. trans-Cinnamate + [Reduced NADPH---hemoprotein reductase] + Oxygen <=> 4-Coumarate + [Oxidized NADPH---hemoprotein reductase] + H2O (R02253, EC 1.14.14.91). Catalysed by trans-cinnamate 4-monooxygenase: 137943258.
3) New starting compound: L-Tyrosine <=> 4-Coumarate. Reaction R00737.
4) 4-Coumarate <=> p-Coumaroyl-CoA. ATP + 4-Coumarate + CoA <=> AMP + Diphosphate + p-Coumaroyl-CoA (R01616, EC 6.2.1.12). Catalysed by 4-coumarate--CoA ligase: 137957969.
5) p-Coumaroyl-CoA <=> 4-Hydroxycinnamyl aldehyde. 4-Hydroxycinnamyl aldehyde + CoA + NADP+ <=> p-Coumaroyl-CoA + NADPH + H+ (R01615, EC 1.2.1.44). Catalysed by cinnamoyl-CoA reductase: 137936279.
6) 4-Hydroxycinnamyl aldehyde <=> 4-Coumaryl alcohol. 4-Hydroxycinnamyl aldehyde + NADPH + H+ <=> 4-Coumaryl alcohol + NADP+ (R07437, EC 1.1.1.195). Catalysed by cinnamyl-alcohol dehydrogenase: 137952393.
7) From the product of step 4: p-Coumaroyl-CoA <=> 4-Coumaroylshikimate. p-Coumaroyl-CoA + Shikimate <=> CoA + 4-Coumaroylshikimate (R02416, EC 2.3.1.133). Catalysed by shikimate O-hydroxycinnamoyltransferase: 137940070, 137940805, 137958311, 137960329, 137962136, 137963591.
8) 4-Coumaroylshikimate <=> 5-O-Caffeoylshikimic acid. Reaction R06582.
9) 5-O-Caffeoylshikimic acid <=> Caffeoyl-CoA. 5-O-Caffeoylshikimic acid + CoA <=> Caffeoyl-CoA + Shikimate (R07433, EC 2.3.1.133). Catalysed by shikimate O-hydroxycinnamoyltransferase: 137940070, 137940805, 137958311, 137960329, 137962136, 137963591.
10) Caffeoyl-CoA <=> Feruloyl-CoA. Reaction R01942.
11) Feruloyl-CoA <=> Coniferyl aldehyde. Coniferyl aldehyde + CoA + NADP+ <=> Feruloyl-CoA + NADPH + H+ (R02193, EC 1.2.1.44). Catalysed by cinnamoyl-CoA reductase: 137936279.
12) Coniferyl aldehyde <=> Coniferyl alcohol. Coniferyl alcohol + NADP+ <=> Coniferyl aldehyde + NADPH + H+ (R02593, EC 1.1.1.195). Catalysed by cinnamyl-alcohol dehydrogenase: 137952393.
13) From the product of step 11: Coniferyl aldehyde <=> 5-Hydroxyconiferaldehyde. Coniferyl aldehyde + NADPH + H+ + Oxygen <=> 5-Hydroxyconiferaldehyde + NADP+ + H2O (R06572, EC 1.14.13.-). Catalysed by ferulate-5-hydroxylase: 137938913.
14) 5-Hydroxyconiferaldehyde <=> Sinapoyl aldehyde. 5-Hydroxyconiferaldehyde + S-Adenosyl-L-methionine <=> Sinapoyl aldehyde + S-Adenosyl-L-homocysteine (R06576, EC 2.1.1.68). Catalysed by caffeic acid 3-O-methyltransferase / acetylserotonin O-methyltransferase / flavone 3'-O-methyltransferase: 137948087.
15) Sinapoyl aldehyde <=> Sinapyl alcohol. Sinapyl alcohol + NADP+ <=> Sinapoyl aldehyde + NADPH + H+ (R03918, EC 1.1.1.195). Catalysed by cinnamyl-alcohol dehydrogenase: 137952393.

## Valine/isoleucine biosynthesis, pyruvate => valine / 2-oxobutanoate => isoleucine (module M00019, complete in this genome)
1) Pyruvate <=> (S)-2-Acetolactate. (S)-2-Acetolactate + CO2 <=> 2 Pyruvate (R00226, EC 2.2.1.6). Catalysed by acetolactate synthase I/II/III large subunit: 137962454; acetolactate synthase I/III small subunit: 137962935.
2) (S)-2-Acetolactate <=> 3-Hydroxy-3-methyl-2-oxobutanoic acid (R05071, EC 1.1.1.86). Catalysed by ketol-acid reductoisomerase: 137962133.
3) 3-Hydroxy-3-methyl-2-oxobutanoic acid <=> (R)-2,3-Dihydroxy-3-methylbutanoate. (R)-2,3-Dihydroxy-3-methylbutanoate + NADP+ <=> 3-Hydroxy-3-methyl-2-oxobutanoic acid + NADPH + H+ (R04440, EC 1.1.1.86). Catalysed by ketol-acid reductoisomerase: 137962133.
* Alternative to steps 2-3: (S)-2-Acetolactate => (R)-2,3-Dihydroxy-3-methylbutanoate. (R)-2,3-Dihydroxy-3-methylbutanoate + NADP+ <=> (S)-2-Acetolactate + NADPH + H+ (R04439, EC 1.1.1.86). Catalysed by ketol-acid reductoisomerase: 137962133.
4) (R)-2,3-Dihydroxy-3-methylbutanoate <=> 3-Methyl-2-oxobutanoic acid. (R)-2,3-Dihydroxy-3-methylbutanoate <=> 3-Methyl-2-oxobutanoic acid + H2O (R04441, EC 4.2.1.9). Catalysed by dihydroxy-acid dehydratase: 137936993.
5) 3-Methyl-2-oxobutanoic acid <=> L-Valine. L-Valine + 2-Oxoglutarate <=> 3-Methyl-2-oxobutanoic acid + L-Glutamate (R01214, EC 2.6.1.42). Catalysed by branched-chain amino acid aminotransferase: 137951358, 137962622.
6) New starting compound: 2-Oxobutanoate <=> (S)-2-Aceto-2-hydroxybutanoate. Pyruvate + 2-Oxobutanoate <=> (S)-2-Aceto-2-hydroxybutanoate + CO2 (R08648, EC 2.2.1.6). Catalysed by acetolactate synthase I/II/III large subunit: 137962454; acetolactate synthase I/III small subunit: 137962935.
7) (S)-2-Aceto-2-hydroxybutanoate <=> (R)-3-Hydroxy-3-methyl-2-oxopentanoate (R05069, EC 1.1.1.86). Catalysed by ketol-acid reductoisomerase: 137962133.
8) (R)-3-Hydroxy-3-methyl-2-oxopentanoate <=> (R)-2,3-Dihydroxy-3-methylpentanoate. (R)-2,3-Dihydroxy-3-methylpentanoate + NADP+ <=> (R)-3-Hydroxy-3-methyl-2-oxopentanoate + NADPH + H+ (R05068, EC 1.1.1.86). Catalysed by ketol-acid reductoisomerase: 137962133.
9) (R)-2,3-Dihydroxy-3-methylpentanoate <=> (S)-3-Methyl-2-oxopentanoic acid. (R)-2,3-Dihydroxy-3-methylpentanoate <=> (S)-3-Methyl-2-oxopentanoic acid + H2O (R05070, EC 4.2.1.9). Catalysed by dihydroxy-acid dehydratase: 137936993.
10) (S)-3-Methyl-2-oxopentanoic acid <=> L-Isoleucine. L-Isoleucine + 2-Oxoglutarate <=> (S)-3-Methyl-2-oxopentanoic acid + L-Glutamate (R02199, EC 2.6.1.42). Catalysed by branched-chain amino acid aminotransferase: 137951358, 137962622.

## Histidine biosynthesis, PRPP => histidine (module M00026, complete in this genome)
1) 5-Phospho-alpha-D-ribose 1-diphosphate <=> 1-(5-Phospho-D-ribosyl)-ATP. 1-(5-Phospho-D-ribosyl)-ATP + Diphosphate <=> ATP + 5-Phospho-alpha-D-ribose 1-diphosphate (R01071, EC 2.4.2.17). Catalysed by ATP phosphoribosyltransferase: 137965974.
2) 1-(5-Phospho-D-ribosyl)-ATP <=> Phosphoribosyl-AMP. 1-(5-Phospho-D-ribosyl)-ATP + H2O <=> Phosphoribosyl-AMP + Diphosphate (R04035, EC 3.6.1.31). Catalysed by phosphoribosyl-AMP cyclohydrolase / phosphoribosyl-ATP pyrophosphohydrolase: 137963511.
3) Phosphoribosyl-AMP <=> 5-(5-Phospho-D-ribosylaminoformimino)-1-(5-phosphoribosyl)-imidazole-4-carboxamide. Phosphoribosyl-AMP + H2O <=> 5-(5-Phospho-D-ribosylaminoformimino)-1-(5-phosphoribosyl)-imidazole-4-carboxamide (R04037, EC 3.5.4.19). Catalysed by phosphoribosyl-AMP cyclohydrolase / phosphoribosyl-ATP pyrophosphohydrolase: 137963511.
4) 5-(5-Phospho-D-ribosylaminoformimino)-1-(5-phosphoribosyl)-imidazole-4-carboxamide <=> N-(5'-Phospho-D-1'-ribulosylformimino)-5-amino-1-(5''-phospho-D-ribosyl)-4-imidazolecarboxamide (R04640, EC 5.3.1.16). Catalysed by phosphoribosylformimino-5-aminoimidazole carboxamide ribotide isomerase: 137956642.
5) N-(5'-Phospho-D-1'-ribulosylformimino)-5-amino-1-(5''-phospho-D-ribosyl)-4-imidazolecarboxamide <=> D-erythro-1-(Imidazol-4-yl)glycerol 3-phosphate. N-(5'-Phospho-D-1'-ribulosylformimino)-5-amino-1-(5''-phospho-D-ribosyl)-4-imidazolecarboxamide + L-Glutamine <=> D-erythro-1-(Imidazol-4-yl)glycerol 3-phosphate + 1-(5'-Phosphoribosyl)-5-amino-4-imidazolecarboxamide + L-Glutamate (R04558, EC 4.3.2.10). Catalysed by imidazole glycerol-phosphate synthase: 137949983.
6) D-erythro-1-(Imidazol-4-yl)glycerol 3-phosphate <=> 3-(Imidazol-4-yl)-2-oxopropyl phosphate. D-erythro-1-(Imidazol-4-yl)glycerol 3-phosphate <=> 3-(Imidazol-4-yl)-2-oxopropyl phosphate + H2O (R03457, EC 4.2.1.19). Catalysed by imidazoleglycerol-phosphate dehydratase: 137934755.
7) 3-(Imidazol-4-yl)-2-oxopropyl phosphate <=> L-Histidinol phosphate. L-Histidinol phosphate + 2-Oxoglutarate <=> 3-(Imidazol-4-yl)-2-oxopropyl phosphate + L-Glutamate (R03243, EC 2.6.1.9). Catalysed by histidinol-phosphate aminotransferase: 137955679.
8) L-Histidinol phosphate <=> L-Histidinol. L-Histidinol phosphate + H2O <=> L-Histidinol + Orthophosphate (R03013, EC 3.1.3.15). Catalysed by inositol-phosphate phosphatase / L-galactose 1-phosphate phosphatase / histidinol-phosphatase: 137941116.
9) L-Histidinol <=> L-Histidinal. L-Histidinol + NAD+ <=> L-Histidinal + NADH + H+ (R03012, EC 1.1.1.23). Catalysed by histidinol dehydrogenase: 137953104.
10) L-Histidinal <=> L-Histidine. L-Histidinal + H2O + NAD+ <=> L-Histidine + NADH + H+ (R01163, EC 1.1.1.23). Catalysed by histidinol dehydrogenase: 137953104.

## Phylloquinone biosynthesis, chorismate (+ phytyl-PP) => phylloquinol (module M00932, complete in this genome)
1) Chorismate <=> Isochorismate (R01717, EC 5.4.4.2). Catalysed by menaquinone-specific isochorismate synthase: 137955246; isochorismate synthase / 2-succinyl-5-enolpyruvyl-6-hydroxy-3-cyclohexene-1-carboxylate synthase / 2-succinyl-6-hydroxy-2,4-cyclohexadiene-1-carboxylate synthase / o-succinylbenzoate synthase: 137940552.
2) Isochorismate <=> 2-Succinyl-5-enolpyruvyl-6-hydroxy-3-cyclohexene-1-carboxylate. Isochorismate + 2-Oxoglutarate <=> 2-Succinyl-5-enolpyruvyl-6-hydroxy-3-cyclohexene-1-carboxylate + CO2 (R08165, EC 2.2.1.9). Catalysed by isochorismate synthase / 2-succinyl-5-enolpyruvyl-6-hydroxy-3-cyclohexene-1-carboxylate synthase / 2-succinyl-6-hydroxy-2,4-cyclohexadiene-1-carboxylate synthase / o-succinylbenzoate synthase: 137940552.
3) 2-Succinyl-5-enolpyruvyl-6-hydroxy-3-cyclohexene-1-carboxylate <=> (1R,6R)-6-Hydroxy-2-succinylcyclohexa-2,4-diene-1-carboxylate. 2-Succinyl-5-enolpyruvyl-6-hydroxy-3-cyclohexene-1-carboxylate <=> (1R,6R)-6-Hydroxy-2-succinylcyclohexa-2,4-diene-1-carboxylate + Pyruvate (R08166, EC 4.2.99.20). Catalysed by isochorismate synthase / 2-succinyl-5-enolpyruvyl-6-hydroxy-3-cyclohexene-1-carboxylate synthase / 2-succinyl-6-hydroxy-2,4-cyclohexadiene-1-carboxylate synthase / o-succinylbenzoate synthase: 137940552.
4) (1R,6R)-6-Hydroxy-2-succinylcyclohexa-2,4-diene-1-carboxylate <=> 2-Succinylbenzoate. 2-Succinylbenzoate + H2O <=> (1R,6R)-6-Hydroxy-2-succinylcyclohexa-2,4-diene-1-carboxylate (R04031, EC 4.2.1.113). Catalysed by isochorismate synthase / 2-succinyl-5-enolpyruvyl-6-hydroxy-3-cyclohexene-1-carboxylate synthase / 2-succinyl-6-hydroxy-2,4-cyclohexadiene-1-carboxylate synthase / o-succinylbenzoate synthase: 137940552.
5) 2-Succinylbenzoate <=> 2-Succinylbenzoyl-CoA. ATP + 2-Succinylbenzoate + CoA <=> AMP + Diphosphate + 2-Succinylbenzoyl-CoA (R04030, EC 6.2.1.26). Catalysed by o-succinylbenzoate---CoA ligase: 137953797.
6) 2-Succinylbenzoyl-CoA <=> 1,4-Dihydroxy-2-naphthoyl-CoA. 2-Succinylbenzoyl-CoA <=> 1,4-Dihydroxy-2-naphthoyl-CoA + H2O (R07263, EC 4.1.3.36). Catalysed by naphthoate synthase: 137936093.
7) 1,4-Dihydroxy-2-naphthoyl-CoA <=> 1,4-Dihydroxy-2-naphthoate. 1,4-Dihydroxy-2-naphthoyl-CoA + H2O <=> 1,4-Dihydroxy-2-naphthoate + CoA (R07262, EC 3.1.2.28). Catalysed by 1,4-dihydroxy-2-naphthoyl-CoA hydrolase: 137956797.
8) 1,4-Dihydroxy-2-naphthoate => 2-Carboxy-1,4-naphthoquinone. Reaction R12254.
9) 2-Carboxy-1,4-naphthoquinone + Phytyl diphosphate <=> 2-Phytyl-1,4-naphthoquinone. Phytyl diphosphate + 2-Carboxy-1,4-naphthoquinone <=> 2-Phytyl-1,4-naphthoquinone + Diphosphate + CO2 (R12255, EC 2.5.1.130). Catalysed by 2-carboxy-1,4-naphthoquinone phytyltransferase: 137936732.
10) 2-Phytyl-1,4-naphthoquinone <=> Demethylphylloquinol. 2-Phytyl-1,4-naphthoquinone + NADPH + H+ <=> Demethylphylloquinol + NADP+ (R11061, EC 1.6.5.12). Catalysed by demethylphylloquinone reductase: 137941485.
11) Demethylphylloquinol <=> Phylloquinol. Demethylphylloquinol + S-Adenosyl-L-methionine <=> Phylloquinol + S-Adenosyl-L-homocysteine (R04994, EC 2.1.1.329). Catalysed by demethylphylloquinol methyltransferase: 137940300.

## Lysine biosynthesis, DAP aminotransferase pathway, aspartate => lysine (module M00527, complete in this genome)
1) L-Aspartate <=> 4-Phospho-L-aspartate. ATP + L-Aspartate <=> ADP + 4-Phospho-L-aspartate (R00480, EC 2.7.2.4). Catalysed by aspartate kinase: 137944424.
2) 4-Phospho-L-aspartate <=> L-Aspartate 4-semialdehyde. L-Aspartate 4-semialdehyde + Orthophosphate + NADP+ <=> 4-Phospho-L-aspartate + NADPH + H+ (R02291, EC 1.2.1.11). Catalysed by aspartate-semialdehyde dehydrogenase: 137945929.
3) L-Aspartate 4-semialdehyde <=> (2S,4S)-4-Hydroxy-2,3,4,5-tetrahydrodipicolinate. Reaction R10147.
4) (2S,4S)-4-Hydroxy-2,3,4,5-tetrahydrodipicolinate <=> 2,3,4,5-Tetrahydrodipicolinate. 2,3,4,5-Tetrahydrodipicolinate + NAD+ + H2O <=> (2S,4S)-4-Hydroxy-2,3,4,5-tetrahydrodipicolinate + NADH + H+ (R04198, EC 1.17.1.8). Catalysed by 4-hydroxy-tetrahydrodipicolinate reductase: 137963025. Alternatively: 2,3,4,5-Tetrahydrodipicolinate + NADP+ + H2O <=> (2S,4S)-4-Hydroxy-2,3,4,5-tetrahydrodipicolinate + NADPH + H+ (R04199, EC 1.17.1.8). Catalysed by 4-hydroxy-tetrahydrodipicolinate reductase: 137963025.
5) 2,3,4,5-Tetrahydrodipicolinate <=> LL-2,6-Diaminoheptanedioate. LL-2,6-Diaminoheptanedioate + 2-Oxoglutarate <=> 2,3,4,5-Tetrahydrodipicolinate + L-Glutamate + H2O (R07613, EC 2.6.1.83). Catalysed by LL-diaminopimelate aminotransferase: 137937727.
6) LL-2,6-Diaminoheptanedioate <=> meso-2,6-Diaminoheptanedioate (R02735, EC 5.1.1.7). Catalysed by diaminopimelate epimerase: 137942485.
7) meso-2,6-Diaminoheptanedioate <=> L-Lysine. meso-2,6-Diaminoheptanedioate <=> L-Lysine + CO2 (R00451, EC 4.1.1.20). Catalysed by diaminopimelate decarboxylase: 137941226.

## C5 isoprenoid biosynthesis, non-mevalonate pathway (module M00096, complete in this genome)
1) D-Glyceraldehyde 3-phosphate + Pyruvate <=> 1-Deoxy-D-xylulose 5-phosphate. Pyruvate + D-Glyceraldehyde 3-phosphate <=> 1-Deoxy-D-xylulose 5-phosphate + CO2 (R05636, EC 2.2.1.7). Catalysed by 1-deoxy-D-xylulose-5-phosphate synthase: 137949656.
2) 1-Deoxy-D-xylulose 5-phosphate <=> 2-C-Methyl-D-erythritol 4-phosphate. Reaction R05688.
3) 2-C-Methyl-D-erythritol 4-phosphate <=> 4-(Cytidine 5'-diphospho)-2-C-methyl-D-erythritol. 2-C-Methyl-D-erythritol 4-phosphate + CTP <=> 4-(Cytidine 5'-diphospho)-2-C-methyl-D-erythritol + Diphosphate (R05633, EC 2.7.7.60). Catalysed by 2-C-methyl-D-erythritol 4-phosphate cytidylyltransferase: 137950470.
4) 4-(Cytidine 5'-diphospho)-2-C-methyl-D-erythritol <=> 2-Phospho-4-(cytidine 5'-diphospho)-2-C-methyl-D-erythritol. 4-(Cytidine 5'-diphospho)-2-C-methyl-D-erythritol + ATP <=> 2-Phospho-4-(cytidine 5'-diphospho)-2-C-methyl-D-erythritol + ADP (R05634, EC 2.7.1.148). Catalysed by 4-diphosphocytidyl-2-C-methyl-D-erythritol kinase: 137959060.
5) 2-Phospho-4-(cytidine 5'-diphospho)-2-C-methyl-D-erythritol <=> 2-C-Methyl-D-erythritol 2,4-cyclodiphosphate. 2-Phospho-4-(cytidine 5'-diphospho)-2-C-methyl-D-erythritol <=> 2-C-Methyl-D-erythritol 2,4-cyclodiphosphate + CMP (R05637, EC 4.6.1.12). Catalysed by 2-C-methyl-D-erythritol 2,4-cyclodiphosphate synthase: 137933999.
6) 2-C-Methyl-D-erythritol 2,4-cyclodiphosphate <=> 1-Hydroxy-2-methyl-2-butenyl 4-diphosphate. 2-C-Methyl-D-erythritol 2,4-cyclodiphosphate + 2 Reduced ferredoxin <=> 1-Hydroxy-2-methyl-2-butenyl 4-diphosphate + H2O + 2 Oxidized ferredoxin (R08689, EC 1.17.7.1). Catalysed by (E)-4-hydroxy-3-methylbut-2-enyl-diphosphate synthase: 137950167. Alternatively: 1-Hydroxy-2-methyl-2-butenyl 4-diphosphate + H2O + Oxidized flavodoxin <=> 2-C-Methyl-D-erythritol 2,4-cyclodiphosphate + Reduced flavodoxin (R10859, EC 1.17.7.3). Catalysed by (E)-4-hydroxy-3-methylbut-2-enyl-diphosphate synthase: 137950167.
7) 1-Hydroxy-2-methyl-2-butenyl 4-diphosphate <=> Isopentenyl diphosphate. 1-Hydroxy-2-methyl-2-butenyl 4-diphosphate + 2 Reduced ferredoxin + 2 H+ <=> Isopentenyl diphosphate + 2 Oxidized ferredoxin + H2O (R05884, EC 1.17.7.4). Catalysed by 4-hydroxy-3-methylbut-2-en-1-yl diphosphate reductase: 137951424.
8) Isopentenyl diphosphate <=> Dimethylallyl diphosphate. Reaction R01123.

## Tryptophan biosynthesis, chorismate => tryptophan (module M00023, complete in this genome)
1) Chorismate <=> Anthranilate. Chorismate + Ammonia <=> Anthranilate + Pyruvate + H2O (R00985, EC 4.1.3.27). Catalysed by anthranilate synthase component II: 137955945. Alternatively: Chorismate + L-Glutamine <=> Anthranilate + Pyruvate + L-Glutamate (R00986, EC 4.1.3.27). Catalysed by anthranilate synthase component II: 137955945.
2) Anthranilate <=> N-(5-Phospho-D-ribosyl)anthranilate. Reaction R01073.
3) N-(5-Phospho-D-ribosyl)anthranilate <=> 1-(2-Carboxyphenylamino)-1-deoxy-D-ribulose 5-phosphate (R03509, EC 5.3.1.24). Catalysed by phosphoribosylanthranilate isomerase: 137966116.
4) 1-(2-Carboxyphenylamino)-1-deoxy-D-ribulose 5-phosphate <=> Indoleglycerol phosphate. 1-(2-Carboxyphenylamino)-1-deoxy-D-ribulose 5-phosphate <=> Indoleglycerol phosphate + CO2 + H2O (R03508, EC 4.1.1.48). Catalysed by indole-3-glycerol phosphate synthase: 137940237, 137966041.
5) Indoleglycerol phosphate <=> L-Tryptophan. L-Serine + Indoleglycerol phosphate <=> L-Tryptophan + D-Glyceraldehyde 3-phosphate + H2O (R02722, EC 4.2.1.20). Catalysed by tryptophan synthase beta chain: 137940002.

## Gibberellin A12 biosynthesis, plants, GAPP => GA12 (module M00927, complete in this genome)
1) Geranylgeranyl diphosphate <=> ent-Copalyl diphosphate (R02068, EC 5.5.1.13). Catalysed by ent-copalyl diphosphate synthase: 137946833, 137950287.
2) ent-Copalyl diphosphate <=> ent-Kaurene. ent-Copalyl diphosphate <=> ent-Kaurene + Diphosphate (R05092, EC 4.2.3.19). Catalysed by ent-kaurene synthase: 137951578.
3) ent-Kaurene <=> Kaur-16-en-18-ol. Reaction R06291.
4) Kaur-16-en-18-ol <=> Kaur-16-en-18-al. Reaction R06292.
5) Kaur-16-en-18-al <=> Kaur-16-en-18-oic acid. Reaction R06293.
6) Kaur-16-en-18-oic acid <=> ent-7alpha-Hydroxykaur-16-en-19-oic acid. Kaur-16-en-18-oic acid + [Reduced NADPH---hemoprotein reductase] + Oxygen <=> ent-7alpha-Hydroxykaur-16-en-19-oic acid + [Oxidized NADPH---hemoprotein reductase] + H2O (R06294, EC 1.14.14.107). Catalysed by ent-kaurenoic acid monooxygenase: 137967171.
7) ent-7alpha-Hydroxykaur-16-en-19-oic acid <=> Gibberellin A12 aldehyde. ent-7alpha-Hydroxykaur-16-en-19-oic acid + [Reduced NADPH---hemoprotein reductase] + Oxygen <=> Gibberellin A12 aldehyde + [Oxidized NADPH---hemoprotein reductase] + 2 H2O (R06295, EC 1.14.14.107). Catalysed by ent-kaurenoic acid monooxygenase: 137967171.
8) Gibberellin A12 aldehyde <=> Gibberellin A12. Gibberellin A12 aldehyde + [Reduced NADPH---hemoprotein reductase] + Oxygen <=> Gibberellin A12 + [Oxidized NADPH---hemoprotein reductase] + H2O (R06297, EC 1.14.14.107). Catalysed by ent-kaurenoic acid monooxygenase: 137967171.

## Leucine biosynthesis, 2-oxoisovalerate => 2-oxoisocaproate (module M00432, complete in this genome)
1) 3-Methyl-2-oxobutanoic acid + Acetyl-CoA <=> alpha-Isopropylmalate. alpha-Isopropylmalate + CoA <=> Acetyl-CoA + 3-Methyl-2-oxobutanoic acid + H2O (R01213, EC 2.3.3.13). Catalysed by 2-isopropylmalate synthase: 137944479.
2) alpha-Isopropylmalate <=> (2R,3S)-3-Isopropylmalate. alpha-Isopropylmalate <=> 2-Isopropylmaleate + H2O (R03968, EC 4.2.1.33). Catalysed by 3-isopropylmalate/(R)-2-methylmalate dehydratase small subunit: 137934348. Then: (2R,3S)-3-Isopropylmalate <=> 2-Isopropylmaleate + H2O (R04001, EC 4.2.1.33). Catalysed by 3-isopropylmalate/(R)-2-methylmalate dehydratase small subunit: 137934348.
3) (2R,3S)-3-Isopropylmalate => 4-Methyl-2-oxopentanoate. (2R,3S)-3-Isopropylmalate + NAD+ <=> (2S)-2-Isopropyl-3-oxosuccinate + NADH + H+ (R04426, EC 1.1.1.85). Catalysed by 3-isopropylmalate dehydrogenase: 137952875. Then: 4-Methyl-2-oxopentanoate + CO2 <=> (2S)-2-Isopropyl-3-oxosuccinate (R01652). Non-enzymatic.

## Glyoxylate cycle (module M00012, complete in this genome)
1) Acetyl-CoA + Oxaloacetate <=> Citrate. Reaction R00351.
2) Citrate <=> cis-Aconitate. Reaction R01325.
3) cis-Aconitate <=> Isocitrate. Reaction R01900.
4) Isocitrate <=> Glyoxylate. Isocitrate <=> Succinate + Glyoxylate (R00479, EC 4.1.3.1). Catalysed by isocitrate/methylisocitrate lyase: 137942798, 137966721.
5) Acetyl-CoA + Glyoxylate <=> (S)-Malate. (S)-Malate + CoA <=> Acetyl-CoA + H2O + Glyoxylate (R00472, EC 2.3.3.9). Catalysed by malate synthase: 137964000, 137964444.
6) (S)-Malate <=> Oxaloacetate. (S)-Malate + NAD+ <=> Oxaloacetate + NADH + H+ (R00342, EC 1.1.1.37). Catalysed by malate dehydrogenase: 137933974, 137962094; malate dehydrogenase: 137940304, 137951343, 137951614, 137962523.

## C10-C20 isoprenoid biosynthesis, plants (module M00366, complete in this genome)
1) Dimethylallyl diphosphate + Isopentenyl diphosphate <=> Geranyl diphosphate. Dimethylallyl diphosphate + Isopentenyl diphosphate <=> Diphosphate + Geranyl diphosphate (R01658, EC 2.5.1.1). Catalysed by farnesyl diphosphate synthase: 137941309.
2) Geranyl diphosphate + Isopentenyl diphosphate <=> trans,trans-Farnesyl diphosphate. Geranyl diphosphate + Isopentenyl diphosphate <=> Diphosphate + trans,trans-Farnesyl diphosphate (R02003, EC 2.5.1.10). Catalysed by farnesyl diphosphate synthase: 137941309.
3) trans,trans-Farnesyl diphosphate + Isopentenyl diphosphate <=> Geranylgeranyl diphosphate. Reaction R02061.

## Flavonoid biosynthesis, naringenin => pelargonidin (module M00138, complete in this genome)
1) Naringenin <=> Dihydrokaempferol. Reaction R02444.
2) Dihydrokaempferol <=> cis-3,4-Leucopelargonidin. cis-3,4-Leucopelargonidin + NADP+ <=> Dihydrokaempferol + NADPH + H+ (R03123, EC 1.1.1.219). Catalysed by bifunctional dihydroflavonol 4-reductase/flavanone 4-reductase: 137941349.
3) cis-3,4-Leucopelargonidin <=> Pelargonidin. cis-3,4-Leucopelargonidin + 2-Oxoglutarate + Oxygen <=> Pelargonidin + Succinate + CO2 + 2 H2O (R04276, EC 1.14.20.4). Catalysed by anthocyanidin synthase: 137939315.

## Zeaxanthin biosynthesis, lycopene => beta-carotene => zeaxanthin (module M01045, complete in this genome)
1) Lycopene <=> gamma-Carotene (R05341, EC 5.5.1.19). Catalysed by lycopene beta-cyclase: 137960616.
2) gamma-Carotene <=> beta-Carotene (R03824, EC 5.5.1.19). Catalysed by lycopene beta-cyclase: 137960616.
3) beta-Carotene <=> beta-Cryptoxanthin. Reaction R07558.
4) beta-Cryptoxanthin <=> Zeaxanthin. Reaction R07559.

## Lycopene biosynthesis, geranylgeranyl-PP => lycopene (module M00097, partly present)
1) Geranylgeranyl diphosphate <=> Prephytoene diphosphate. Reaction R02065.
2) Prephytoene diphosphate <=> 15-cis-Phytoene. Reaction R04218.
3) 15-cis-Phytoene <=> 15,9'-dicis-Phytofluene. 15-cis-Phytoene + Plastoquinone <=> 15,9'-dicis-Phytofluene + Plastoquinol (R09653, EC 1.3.5.5). Catalysed by 15-cis-phytoene desaturase: 137955907.
4) 15,9'-dicis-Phytofluene <=> 9,15,9'-tricis-zeta-Carotene. 15,9'-dicis-Phytofluene + Plastoquinone <=> 9,15,9'-tricis-zeta-Carotene + Plastoquinol (R09654, EC 1.3.5.5). Catalysed by 15-cis-phytoene desaturase: 137955907.
5) 9,15,9'-tricis-zeta-Carotene <=> 9,9'-dicis-zeta-Carotene (R09655, EC 5.2.1.12). Catalysed by zeta-carotene isomerase: 137962434.
6) 9,9'-dicis-zeta-Carotene <=> 7,9,9'-tricis-Neurosporene. 9,9'-dicis-zeta-Carotene + Quinone <=> 7,9,9'-tricis-Neurosporene + Hydroquinone (R09656, EC 1.3.5.6). Catalysed by zeta-carotene desaturase: 137945227.
7) 7,9,9'-tricis-Neurosporene <=> 7,9,7',9'-tetracis-Lycopene. 7,9,9'-tricis-Neurosporene + Quinone <=> 7,9,7',9'-tetracis-Lycopene + Hydroquinone (R09658, EC 1.3.5.6). Catalysed by zeta-carotene desaturase: 137945227.
8) 7,9,7',9'-tetracis-Lycopene <=> Lycopene (R07512, EC 5.2.1.13). Catalysed by prolycopene isomerase: 137934767.
9) From the product of step 2: 15-cis-Phytoene <=> all-trans-Phytofluene. Reaction R09692.
10) all-trans-Phytofluene <=> all-trans-zeta-Carotene. all-trans-Phytofluene + Acceptor <=> all-trans-zeta-Carotene + Reduced acceptor (R04787, EC 1.3.5.5). Catalysed by 15-cis-phytoene desaturase: 137955907.
11) all-trans-zeta-Carotene <=> all-trans-Neurosporene. all-trans-zeta-Carotene + Reduced acceptor + Oxygen <=> all-trans-Neurosporene + 2 H2O + Acceptor (R04798, EC 1.3.5.6). Catalysed by zeta-carotene desaturase: 137945227.
12) all-trans-Neurosporene <=> Lycopene. all-trans-Neurosporene + Reduced acceptor + Oxygen <=> Lycopene + Acceptor + 2 H2O (R04800, EC 1.3.5.6). Catalysed by zeta-carotene desaturase: 137945227.

## Ascorbate biosynthesis, plants, fructose-6P => ascorbate (module M00114, partly present)
1) D-Fructose 6-phosphate <=> D-Mannose 6-phosphate. Reaction R00772.
2) D-Mannose 6-phosphate <=> D-Mannose 1-phosphate (R01818, EC 5.4.2.8). Catalysed by phosphomannomutase: 137938691.
3) D-Mannose 1-phosphate <=> GDP-mannose. Reaction R00885.
4) GDP-mannose <=> GDP-L-galactose (R00889, EC 5.1.3.18). Catalysed by GDP-D-mannose 3', 5'-epimerase: 137948586.
5) GDP-L-galactose <=> beta-L-Galactose 1-phosphate. Reaction R07678.
6) beta-L-Galactose 1-phosphate <=> L-Galactose. beta-L-Galactose 1-phosphate + H2O <=> L-Galactose + Orthophosphate (R07674, EC 3.1.3.93). Catalysed by inositol-phosphate phosphatase / L-galactose 1-phosphate phosphatase: 137940292; inositol-phosphate phosphatase / L-galactose 1-phosphate phosphatase / histidinol-phosphatase: 137941116.
7) L-Galactose <=> L-Galactono-1,4-lactone. L-Galactose + NAD+ <=> L-Galactono-1,4-lactone + NADH + H+ (R07675, EC 1.1.1.316). Catalysed by L-galactose dehydrogenase: 137953142.
8) L-Galactono-1,4-lactone <=> Ascorbate. L-Galactono-1,4-lactone + 2 Ferricytochrome c <=> Ascorbate + 2 Ferrocytochrome c + 2 H+ (R00640, EC 1.3.2.3). Catalysed by L-galactono-1,4-lactone dehydrogenase: 137955445.

## Ornithine-ammonia cycle (module M00978, partly present)
1) Ammonia <=> L-Glutamine. ATP + L-Glutamate + Ammonia <=> ADP + Orthophosphate + L-Glutamine (R00253, EC 6.3.1.2). Catalysed by glutamine synthetase: 137939284, 137944080.
2) L-Glutamine <=> Carbamoyl phosphate. 2 ATP + L-Glutamine + HCO3- + H2O <=> 2 ADP + Orthophosphate + L-Glutamate + Carbamoyl phosphate (R00575, EC 6.3.5.5). Catalysed by carbamoyl-phosphate synthase large subunit: 137952980.
3) Carbamoyl phosphate <=> L-Citrulline. Carbamoyl phosphate + L-Ornithine <=> Orthophosphate + L-Citrulline (R01398, EC 2.1.3.3). Catalysed by ornithine carbamoyltransferase: 137937801.
4) L-Citrulline <=> N-(L-Arginino)succinate. ATP + L-Citrulline + L-Aspartate <=> AMP + Diphosphate + N-(L-Arginino)succinate (R01954, EC 6.3.4.5). Catalysed by argininosuccinate synthase: 137950352.
5) N-(L-Arginino)succinate <=> L-Arginine. N-(L-Arginino)succinate <=> Fumarate + L-Arginine (R01086, EC 4.3.2.1). Catalysed by argininosuccinate lyase: 137963698.
6) L-Arginine <=> CO2 + Ammonia. Reaction R13308.

## Threonine biosynthesis, aspartate => homoserine => threonine (module M00018, partly present)
1) L-Aspartate <=> 4-Phospho-L-aspartate. Reaction R00480 (137944424), as in step 1 of module M00527.
2) 4-Phospho-L-aspartate <=> L-Aspartate 4-semialdehyde. Reaction R02291 (137945929), as in step 2 of module M00527.
3) L-Aspartate 4-semialdehyde <=> L-Homoserine. Reaction R01773 or R01775.
4) L-Homoserine <=> O-Phospho-L-homoserine. ATP + L-Homoserine <=> ADP + O-Phospho-L-homoserine (R01771, EC 2.7.1.39). Catalysed by homoserine kinase: 137944109.
5) O-Phospho-L-homoserine <=> L-Threonine. O-Phospho-L-homoserine + H2O <=> L-Threonine + Orthophosphate (R01466, EC 4.2.3.1). Catalysed by threonine synthase: 137943943.

## Abscisic acid biosynthesis, plants, 9'-cis-neoxanthin/9-cis-violaxanthin => abscisic acid (module M00372, partly present)
1) 9'-cis-Neoxanthin <=> Xanthoxin. 9'-cis-Neoxanthin + Oxygen <=> Xanthoxin + C25-Allenic-apo-aldehyde (R06952, EC 1.13.11.51). Catalysed by 9-cis-epoxycarotenoid dioxygenase: 137945648, 137953201.
2) New starting compound: 9-cis-Violaxanthin <=> Xanthoxin. 9-cis-Violaxanthin + Oxygen <=> Xanthoxin + C25-Epoxy-apo-aldehyde (R06953, EC 1.13.11.51). Catalysed by 9-cis-epoxycarotenoid dioxygenase: 137945648, 137953201.
3) Xanthoxin <=> Abscisic aldehyde. Xanthoxin + NAD+ <=> Abscisic aldehyde + NADH + H+ (R06954, EC 1.1.1.288). Catalysed by xanthoxin dehydrogenase: 137956773.
4) Abscisic aldehyde <=> Abscisate. Reaction R06957.

## Trehalose biosynthesis, D-glucose-1P => trehalose (module M00565, partly present)
1) D-Glucose 1-phosphate <=> ADP-glucose. ATP + D-Glucose 1-phosphate <=> Diphosphate + ADP-glucose (R00948, EC 2.7.7.27). Catalysed by glucose-1-phosphate adenylyltransferase: 137936410, 137949068, 137955497, 137963324.
2) ADP-glucose <=> Amylose. ADP-glucose + Amylose <=> ADP + Amylose (R02421, EC 2.4.1.21, 2.4.1.242). Catalysed by starch synthase: 137942424, 137955273; granule-bound starch synthase: 137948028.
3) Amylose <=> Starch (R02110, EC 2.4.1.18). Catalysed by 1,4-alpha-glucan branching enzyme: 137944752, 137956867, 137958392.
4) Starch <=> Maltodextrin. Reaction R11261.
5) Maltodextrin <=> 1-alpha-D-[(1->4)-alpha-D-Glucosyl](n-1)-alpha-D-glucopyranoside. Reaction R01824.
6) 1-alpha-D-[(1->4)-alpha-D-Glucosyl](n-1)-alpha-D-glucopyranoside <=> alpha,alpha-Trehalose. Reaction R11256.

## Lutein biosynthesis, plants, lycopene => lutein (module M01040, partly present)
1) Lycopene <=> delta-Carotene (R06963, EC 5.5.1.18). Catalysed by lycopene epsilon-cyclase: 137948158.
2) delta-Carotene <=> alpha-Carotene (R06962, EC 5.5.1.19). Catalysed by lycopene beta-cyclase: 137960616.
3) alpha-Carotene <=> Zeinoxanthin. Reaction R07530.
4) Zeinoxanthin <=> Lutein. Zeinoxanthin + [Reduced NADPH---hemoprotein reductase] + Oxygen <=> Lutein + [Oxidized NADPH---hemoprotein reductase] + H2O (R07531, EC 1.14.14.158). Catalysed by carotenoid epsilon hydroxylase: 137943967.

## Tyrosine biosynthesis, chorismate => arogenate => tyrosine (module M00040, partly present)
1) Chorismate <=> Prephenate (R01715, EC 5.4.99.5). Catalysed by chorismate mutase: 137951739.
2) Prephenate <=> L-Arogenate. Oxaloacetate + L-Arogenate <=> L-Aspartate + Prephenate (R01731, EC 2.6.1.78). Catalysed by bifunctional aspartate aminotransferase and glutamate/aspartate-prephenate aminotransferase: 137936519.
3) L-Arogenate <=> L-Tyrosine. Reaction R00732 or R00733.

## Xanthophyll cycle (module M01046, partly present)
1) Violaxanthin <=> Antheraxanthin. Reaction R07178.
2) Antheraxanthin <=> Zeaxanthin. Reaction R07179.
3) Zeaxanthin <=> Antheraxanthin. Zeaxanthin + 2 Reduced ferredoxin + 2 H+ + Oxygen <=> Antheraxanthin + 2 Oxidized ferredoxin + H2O (R06946, EC 1.14.15.21). Catalysed by zeaxanthin epoxidase: 137940016.
4) Antheraxanthin <=> Violaxanthin. Antheraxanthin + 2 Reduced ferredoxin + 2 H+ + Oxygen <=> Violaxanthin + 2 Oxidized ferredoxin + H2O (R06947, EC 1.14.15.21). Catalysed by zeaxanthin epoxidase: 137940016.

## Further reactions
* 3beta-Hydroxy-4beta,14alpha-dimethyl-9beta,19-cyclo-5alpha-ergost-24(24(1))-en-4alpha-carboxylate <=> Cycloeucalenone. 3beta-Hydroxy-4beta,14alpha-dimethyl-9beta,19-cyclo-5alpha-ergost-24(24(1))-en-4alpha-carboxylate + NAD+ <=> Cycloeucalenone + NADH + CO2 + H+ (R12371, EC 1.1.1.418). Catalysed by plant 3beta-hydroxysteroid-4alpha-carboxylate 3-dehydrogenase: 137943985, 137958659.
